One subsystem of Phycisphaera-mikurensis (paromita98/RECONSTRUCTION-OF-GENOME-SCALE-METABOLIC-MODEL), a genome-scale metabolic model of Phycisphaera mikurensis: 17 reactions.

1. Ethanol:NAD+ oxidoreductase, EC 1.1.1.1
   NAD + Ethanol <-> H+ + NADH + Acetaldehyde  (cytosol)

2. Glycerol:NAD+ oxidoreductase, EC 1.1.1.1
   NAD + Glycerol <-> H+ + NADH + D-Glyceraldehyde  (cytosol)

3. Retinol:NAD+ oxidoreductase, EC 1.1.1.1
   NAD + Retinol <-> H+ + NADH + Retinal  (cytosol)

4. Propane-1,3-diol:NAD+ 1-oxidoreductase, EC 1.1.1.1
   H+ + NADH + Propanal <-> NAD + Optal  (cytosol)

5. Phenylethylalcohol:NAD+ oxidoreductase, EC 1.1.1.1
   NAD + 2-phenylethanol <-> H+ + NADH + alpha-Tolualdehyde  (cytosol)

6. 4-Hydroxyphenylethanol:NAD+ oxidoreductase, EC 1.1.1.1
   NAD + Tyrosol <-> H+ + NADH + 4-Hydroxyphenylacetaldehyde  (cytosol)

7. rxn03282, EC 1.1.1.1
   NAD + 5beta-Cholestane-3alpha,7alpha,26-triol <-> H+ + NADH + 3alpha,7alpha-Dihydroxy-5beta-cholestan-26-al  (cytosol)

8. 3,4-Dihydroxyphenylethyleneglycol:NAD+ oxidoreductase, EC 1.1.1.1
   NAD + 3,4-Dihydroxyphenylethyleneglycol <-> H+ + NADH + 3,4-Dihydroxymandelaldehyde  (cytosol)

9. 3-Methylbutanol:NAD(P) oxidoreductase, EC 1.1.1.1
   NAD + Isoamyl alcohol <-> H+ + NADH + 3-Methylbutanal  (cytosol)

10. 1-hydroxymethylnaphthalene:NAD+ oxidoreductase, EC 1.1.1.1
   NAD + 1-Naphthalenemethanol <-> H+ + NADH + 1-Naphthaldehyde  (cytosol)

11. (2-naphthyl)methanol:NAD+ oxidoreductase, EC 1.1.1.1
   NAD + (2-Naphthyl)methanol <-> H+ + NADH + 2-Naphthaldehyde  (cytosol)

12. Trichloroethanol:NAD+ oxidoreductase, EC 1.1.1.1
   H+ + NADH + Chloral hydrate -> H2O + NAD + Trichloroethanol  (cytosol)

13. alcophosphamide:NAD+ oxidoreductase, EC 1.1.1.1
   H+ + NADH + Aldophosphamide <-> NAD + Alcophosphamide  (cytosol)

14. 2-phenyl-1,3-propanediol monocarbamate:NAD+ oxidoreductase, EC 1.1.1.1
   NAD + 2-Phenyl-1,3-propanediol monocarbamate <-> H+ + NADH + 3-Carbamoyl-2-phenylpropionaldehyde  (cytosol)

15. 4-hydroxy-5-phenyltetrahydro-1,3-oxazin-2-one:NAD+ oxidoreductase, EC 1.1.1.1
   NAD + 4-Hydroxy-5-phenyltetrahydro-1,3-oxazin-2-one <-> H+ + NADH + 5-Phenyl-1,3-oxazinane-2,4-dione  (cytosol)

16. trans-3-Chloro-2-propene-1-ol:NAD+ oxidoreductase, EC 1.1.1.1
   NAD + trans-3-Chloro-2-propene-1-ol <-> H+ + NADH + 3-Chloroallyl aldehyde  (cytosol)

17. cis-3-Chloro-2-propene-1-ol:NAD+ oxidoreductase, EC 1.1.1.1
   NAD + cis-3-Chloro-2-propene-1-ol <-> H+ + NADH + cis-3-Chloroallyl aldehyde  (cytosol)

Subsystem: pyruvate fermentation to ethanol I